AGORA 1.03 Bacteroides graminisolvens DSM 19988, a genome-scale metabolic model of Bacteroides graminisolvens DSM 19988: subsystems with one or two reactions

- 4-nitrophenyl phosphate(2-) + Water → proton + hydrogenphosphate + 4-Hydroxynitrobenzene, p-Nitrophenol in the cytosol. 4-Nitrophenyl phosphate phosphohydrolase, encoded by g.207058.CDS.223 or g.207058.CDS.217.
Subsystem: Aminobenzoate degradation

- D-arabino-6-Phospho-hex-3-ulose ⇌ D-Fructose 6-phosphate in the cytosol. 6-phospho-3-hexuloisomerase, encoded by g.207058.CDS.1483.
Subsystem: Methane metabolism

- 4-Aminobutanal + Water + Nicotinamide adenine dinucleotide → 4-Aminobutanoate + 2 proton + Nicotinamide adenine dinucleotide - reduced in the cytosol. Aminobutyraldehyde Dehydrogenase (EC 1.2.1.-, 1.2.1.19, 1.2.1.3), encoded by g.207058.CDS.91.
- L-aspartate(1-) + proton → beta-alanine + carbon dioxide in the cytosol. Aspartate 1-Decarboxylase (EC 4.1.1.11, 4.1.1.15), encoded by g.207058.CDS.440.
Subsystem: beta-Alanine metabolism

- Dimethylallyl diphosphate + Isopentenyl diphosphate → Geranyl diphosphate + Diphosphate in the cytosol. Dimethylallyltranstransferase (EC 2.5.1.1), encoded by unknown genes and (g.207058.CDS.1172 or g.207058.CDS.211).
- Geranyl diphosphate + Isopentenyl diphosphate → Farnesyl diphosphate + Diphosphate in the cytosol. Geranyltranstransferase (EC 2.5.1.10), encoded by unknown genes and (g.207058.CDS.211 or g.207058.CDS.1172) and unknown gene.
Subsystem: Cholesterol metabolism

- dTTP + D-Glucose 1-phosphate + proton → dTDP-glucose(2-) + Diphosphate in the cytosol. Glucose-1-Phosphate Thymidylyltransferase (EC 2.7.7.24), encoded by g.207058.CDS.2771 or g.207058.CDS.1794.
- dTDP-glucose(2-) → dTDP-4-dehydro-6-deoxy-alpha-D-glucose(2-) + Water in the cytosol. DTDPglucose 4, 6-Dehydratase (EC 4.2.1.46), encoded by g.207058.CDS.1190 or g.207058.CDS.2125.
Subsystem: Nucleotide sugar metabolism

- D-Galactarate → 5-Dehydro-4-deoxy-D-glucarate + Water in the cytosol. galactarate dehydratase (EC 4.2.1.42), encoded by g.207058.CDS.2125 or g.207058.CDS.1190.
Subsystem: Ascorbate and aldarate metabolism

- ATP + L-glutamate(1-) + tRNA (Glu) → AMP + L-Glutamyl-tRNA(Glu) + Diphosphate in the cytosol. Glutamyl-tRNA synthetase (EC 6.1.1, 6.1.1.17, 6.1.1.24), encoded by g.207058.CDS.2256.
Subsystem: tRNA Charging

- carbon dioxide + Water ⇌ proton + Bicarbonate in the cytosol. Carboxylic Acid Dissociation, encoded by g.207058.CDS.3076.
- Water + triphosphate(5-) → proton + hydrogenphosphate + Diphosphate in the cytosol. Inorganic Triphosphatase (EC 3.6.1.25), no gene assigned.
Subsystem: Miscellaneous

- Water + Isochorismate → 2,3-Dihydro-2,3-dihydroxybenzoate + pyruvate in the cytosol. isochorismatase (EC 3.3.2.1), encoded by g.207058.CDS.688.
Subsystem: Biosynthesis of siderophore group nonribosomal peptides

- GT1b + Water → N-acetylneuraminate + GD1b in the cytosol. Sialidase, Cytosol (Neu2), encoded by g.207058.CDS.860 or g.207058.CDS.537 or g.207058.CDS.3171 or g.207058.CDS.2628 or g.207058.CDS.2820 or g.207058.CDS.1015 or g.207058.CDS.2870 or g.207058.CDS.535 or g.207058.CDS.209 or g.207058.CDS.1480.
Subsystem: O-Glycan degradation

- 16 ATP + 8 Reduced ferredoxin + 16 Water + 2 Nitrogen → 16 ADP + 8 Oxidized ferredoxin + 2 Hydrogen + 12 proton + 4 Ammonium + 16 hydrogenphosphate in the cytosol. Nitrogenase, encoded by g.207058.CDS.1390 or g.207058.CDS.1915 or g.207058.CDS.1603.
- 2 proton [cytosol] + Nitrate [cytosol] + Ubiquinol-8 [cytosol] → Water [cytosol] + 2 proton [extracellular space] + Nitrite [cytosol] + Ubiquinone-8 [cytosol]. Nitrate reductase (Ubiquinol-8), encoded by unknown genes and g.207058.CDS.1812 and unknown gene.
Subsystem: Nitrogen metabolism

- Water + Diphosphate → proton + 2 hydrogenphosphate in the cytosol. Inorganic Diphosphatase (EC 3.6.1.1), no gene assigned.
Subsystem: Oxidative phosphorylation

- 3 O2 + 2 Protoporphyrinogen IX → 6 Water + 2 Protoporphyrin in the cytosol. protoporphyrin hydrolase, encoded by g.207058.CDS.2456.
- Hydroxymethylbilane → Water + Uroporphyrinogen III in the cytosol. Uroporphyrinogen-Iii Synthase (EC 4.2.1.75), encoded by g.207058.CDS.449.
Subsystem: Heme synthesis

- Nicotinamide adenine dinucleotide + All-trans-Retinol ⇌ proton + Nicotinamide adenine dinucleotide - reduced + All-trans-Retinal in the cytosol. Retinol Dehydrogenase (All-Trans) (EC 1.1.1.1, 1.1.1.105), encoded by g.207058.CDS.1832.
Subsystem: Vitamin A metabolism

- ATP + Lipoate ⇌ lipoyl-AMP(1-) + Diphosphate in the cytosol. RE1944 (EC 2.7.7.63, 6.3.1.20), encoded by g.207058.CDS.1073.
Subsystem: Lipoate metabolism

- Water + Sedoheptulose 1,7-bisphosphate → hydrogenphosphate + Sedoheptulose 7-phosphate in the cytosol. Sedoheptulose 1,7-bisphosphate 1-phosphohydrolase, encoded by g.207058.CDS.1565 or g.207058.CDS.2268.
Subsystem: Carbon fixation in photosynthetic organisms

- Water + Se-Adenosylselenohomocysteine → Adenosine + Selenohomocysteine in the cytosol. Se-Adenosylselenohomocysteine Hydrolase (EC 3.3.1.1), encoded by g.207058.CDS.688.
Subsystem: Selenoamino acid metabolism

- 2 proton + 2 superoxide → Hydrogen peroxide + O2 in the cytosol. Superoxide Dismutase (EC 1.15.1.1), encoded by g.207058.CDS.1337.
- Hydrogen peroxide + Reduced thioredoxin → 2 Water + Oxidized thioredoxin in the cytosol. hydrogen peroxide reductase (thioredoxin) (EC 1.11.1.15, 1.11.1.16), encoded by g.207058.CDS.1348 or g.207058.CDS.1631 or g.207058.CDS.965.
Subsystem: ROS detoxification

- proton + Nicotinamide adenine dinucleotide phosphate - reduced + Oxidized thioredoxin ⇌ Nicotinamide adenine dinucleotide phosphate + Reduced thioredoxin in the cytosol. Thioredoxin reductase (EC 1.8.1.9), encoded by g.207058.CDS.854.
Subsystem: Sulfur metabolism

- Nicotinamide adenine dinucleotide + 5beta-cholestane-3alpha,7alpha,26-triol ⇌ proton + Nicotinamide adenine dinucleotide - reduced + 3alpha,7alpha-dihydroxy-5beta-cholestan-26-al in the cytosol. Alcohol Dehydrogenase Bile Acid Biosynthesis, encoded by g.207058.CDS.1832.
Subsystem: Bile acid synthesis